Pathway: beta-Alanine metabolism - Streptomyces sp. 11-1-2
KEGG pathway strq00410
Organism: Streptomyces sp. 11-1-2 (Prokaryotes > Bacteria > Actinomycetota > Streptomyces)
The steps and any description are KEGG's general ones. This genome's genes are matched to them by orthology.
Only part of this genome's gene assignments is listed here.
Class: Metabolism > Metabolism of other amino acids

## Reactions
- 3-Oxopropanoate => Acetyl-CoA. 3-Oxopropanoate + CoA + NAD+ <=> Acetyl-CoA + CO2 + NADH + H+ (R00705, EC 1.2.1.18, 1.2.1.27). Catalysed by malonate-semialdehyde dehydrogenase (acetylating) / methylmalonate-semialdehyde dehydrogenase: mmsA (CGL27_18245).
- 3-Oxopropanoate => Acetyl-CoA. 3-Oxopropanoate + CoA + NADP+ <=> Acetyl-CoA + CO2 + NADPH + H+ (R00706, EC 1.2.1.18). Catalysed by malonate-semialdehyde dehydrogenase (acetylating) / methylmalonate-semialdehyde dehydrogenase: mmsA.
- beta-Alanine <=> 3-Oxopropanoate. beta-Alanine + 2-Oxoglutarate <=> 3-Oxopropanoate + L-Glutamate (R00908, EC 2.6.1.19). Catalysed by 4-aminobutyrate aminotransferase / (S)-3-amino-2-methylpropionate transaminase / 5-aminovalerate transaminase: gabT (CGL27_33210).
- L-Aspartate => beta-Alanine. L-Aspartate <=> beta-Alanine + CO2 (R00489, EC 4.1.1.15). Catalysed by glutamate decarboxylase: CGL27_22545.
- 3-Ureidopropionate <=> beta-Alanine. 3-Ureidopropionate + H2O <=> beta-Alanine + CO2 + Ammonia (R00905, EC 3.5.1.6). Catalysed by beta-ureidopropionase / N-carbamoyl-L-amino-acid hydrolase: CGL27_20410.
